# Metabolic pathways - Paenilisteria weihenstephanensis (part 1 of 6)
KEGG pathway lwi01100
Organism: Paenilisteria weihenstephanensis (Prokaryotes > Bacteria > Bacilli > Paenilisteria)
Projected from a reference pathway through KEGG orthologs, so not all of it need apply to this organism.
Class: Pathway map

[Fatty acid biosynthesis, elongation (module M00083, complete in this genome)]
Step 1: Acetyl-[acyl-carrier protein] + Malonyl-[acyl-carrier protein] <=> Acetoacetyl-[acp]. Acetyl-[acyl-carrier protein] + Malonyl-[acyl-carrier protein] <=> Acetoacetyl-[acp] + CO2 + Acyl-carrier protein (R04355, EC 2.3.1.179). Catalysed by 3-oxoacyl-[acyl-carrier-protein] synthase II: UE46_13055.
Step 2: Acetoacetyl-[acp] <=> (3R)-3-Hydroxybutanoyl-[acyl-carrier protein]. (3R)-3-Hydroxybutanoyl-[acyl-carrier protein] + NADP+ <=> Acetoacetyl-[acp] + NADPH + H+ (R04533, EC 1.1.1.100). Catalysed by 3-oxoacyl-[acyl-carrier protein] reductase: UE46_07575, fabG (UE46_08385).
Step 3: (3R)-3-Hydroxybutanoyl-[acyl-carrier protein] <=> But-2-enoyl-[acyl-carrier protein]. (3R)-3-Hydroxybutanoyl-[acyl-carrier protein] <=> But-2-enoyl-[acyl-carrier protein] + H2O (R04428, EC 4.2.1.59). Catalysed by 3-hydroxyacyl-[acyl-carrier-protein] dehydratase: UE46_02520.
Step 4: But-2-enoyl-[acyl-carrier protein] <=> Butyryl-[acp]. Butyryl-[acp] + NAD+ <=> But-2-enoyl-[acyl-carrier protein] + NADH + H+ (R04429, EC 1.3.1.9). Catalysed by enoyl-[acyl-carrier protein] reductase I: UE46_05595; enoyl-[acyl-carrier protein] reductase II: UE46_12565. Alternatively: Butyryl-[acp] + NADP+ <=> But-2-enoyl-[acyl-carrier protein] + NADPH + H+ (R04430, EC 1.3.1.10, 1.3.1.104). Catalysed by enoyl-[acyl-carrier protein] reductase I: UE46_05595; enoyl-[acyl-carrier protein] reductase III: UE46_10530.
Step 5: Butyryl-[acp] + Malonyl-[acyl-carrier protein] <=> 3-Oxohexanoyl-[acp]. Butyryl-[acp] + Malonyl-[acyl-carrier protein] <=> 3-Oxohexanoyl-[acp] + CO2 + Acyl-carrier protein (R04952, EC 2.3.1.179). Catalysed by 3-oxoacyl-[acyl-carrier-protein] synthase II: UE46_13055.
Step 6: 3-Oxohexanoyl-[acp] <=> (3R)-3-Hydroxyhexanoyl-[acyl-carrier protein]. (3R)-3-Hydroxyhexanoyl-[acyl-carrier protein] + NADP+ <=> 3-Oxohexanoyl-[acp] + NADPH + H+ (R04953, EC 1.1.1.100). Catalysed by 3-oxoacyl-[acyl-carrier protein] reductase: UE46_07575, fabG.
Step 7: (3R)-3-Hydroxyhexanoyl-[acyl-carrier protein] <=> trans-Hex-2-enoyl-[acp]. (3R)-3-Hydroxyhexanoyl-[acyl-carrier protein] <=> trans-Hex-2-enoyl-[acp] + H2O (R04954, EC 4.2.1.59). Catalysed by 3-hydroxyacyl-[acyl-carrier-protein] dehydratase: UE46_02520.
Step 8: trans-Hex-2-enoyl-[acp] <=> Hexanoyl-[acp]. Hexanoyl-[acp] + NAD+ <=> trans-Hex-2-enoyl-[acp] + NADH + H+ (R04955, EC 1.3.1.9). Catalysed by enoyl-[acyl-carrier protein] reductase I: UE46_05595; enoyl-[acyl-carrier protein] reductase II: UE46_12565. Alternatively: Hexanoyl-[acp] + NADP+ <=> trans-Hex-2-enoyl-[acp] + NADPH + H+ (R04956, EC 1.3.1.10, 1.3.1.104). Catalysed by enoyl-[acyl-carrier protein] reductase I: UE46_05595; enoyl-[acyl-carrier protein] reductase III: UE46_10530.
Step 9: Hexanoyl-[acp] + Malonyl-[acyl-carrier protein] <=> 3-Oxooctanoyl-[acp]. Hexanoyl-[acp] + Malonyl-[acyl-carrier protein] <=> 3-Oxooctanoyl-[acp] + CO2 + Acyl-carrier protein (R04957, EC 2.3.1.179). Catalysed by 3-oxoacyl-[acyl-carrier-protein] synthase II: UE46_13055.
Step 10: 3-Oxooctanoyl-[acp] <=> (3R)-3-Hydroxyoctanoyl-[acyl-carrier protein]. (3R)-3-Hydroxyoctanoyl-[acyl-carrier protein] + NADP+ <=> 3-Oxooctanoyl-[acp] + NADPH + H+ (R04536, EC 1.1.1.100). Catalysed by 3-oxoacyl-[acyl-carrier protein] reductase: UE46_07575, fabG.
Step 11: (3R)-3-Hydroxyoctanoyl-[acyl-carrier protein] <=> trans-Oct-2-enoyl-[acp]. (3R)-3-Hydroxyoctanoyl-[acyl-carrier protein] <=> trans-Oct-2-enoyl-[acp] + H2O (R04537, EC 4.2.1.59). Catalysed by 3-hydroxyacyl-[acyl-carrier-protein] dehydratase: UE46_02520.
Step 12: trans-Oct-2-enoyl-[acp] <=> Octanoyl-[acp]. Octanoyl-[acp] + NAD+ <=> trans-Oct-2-enoyl-[acp] + NADH + H+ (R04958, EC 1.3.1.9). Catalysed by enoyl-[acyl-carrier protein] reductase I: UE46_05595; enoyl-[acyl-carrier protein] reductase II: UE46_12565. Alternatively: Octanoyl-[acp] + NADP+ <=> trans-Oct-2-enoyl-[acp] + NADPH + H+ (R04959, EC 1.3.1.10, 1.3.1.104). Catalysed by enoyl-[acyl-carrier protein] reductase I: UE46_05595; enoyl-[acyl-carrier protein] reductase III: UE46_10530.
Step 13: Octanoyl-[acp] + Malonyl-[acyl-carrier protein] <=> 3-Oxodecanoyl-[acp]. Octanoyl-[acp] + Malonyl-[acyl-carrier protein] <=> 3-Oxodecanoyl-[acp] + CO2 + Acyl-carrier protein (R04960, EC 2.3.1.179). Catalysed by 3-oxoacyl-[acyl-carrier-protein] synthase II: UE46_13055.
Step 14: 3-Oxodecanoyl-[acp] <=> (3R)-3-Hydroxydecanoyl-[acyl-carrier protein]. (3R)-3-Hydroxydecanoyl-[acyl-carrier protein] + NADP+ <=> 3-Oxodecanoyl-[acp] + NADPH (R04534, EC 1.1.1.100). Catalysed by 3-oxoacyl-[acyl-carrier protein] reductase: UE46_07575, fabG.
Step 15: (3R)-3-Hydroxydecanoyl-[acyl-carrier protein] <=> trans-Dec-2-enoyl-[acp]. (3R)-3-Hydroxydecanoyl-[acyl-carrier protein] <=> trans-Dec-2-enoyl-[acp] + H2O (R04535, EC 4.2.1.59). Catalysed by 3-hydroxyacyl-[acyl-carrier-protein] dehydratase: UE46_02520.
Step 16: trans-Dec-2-enoyl-[acp] <=> Decanoyl-[acp]. Decanoyl-[acp] + NAD+ <=> trans-Dec-2-enoyl-[acp] + NADH + H+ (R04961, EC 1.3.1.9). Catalysed by enoyl-[acyl-carrier protein] reductase I: UE46_05595; enoyl-[acyl-carrier protein] reductase II: UE46_12565. Alternatively: Decanoyl-[acp] + NADP+ <=> trans-Dec-2-enoyl-[acp] + NADPH + H+ (R04962, EC 1.3.1.10, 1.3.1.104). Catalysed by enoyl-[acyl-carrier protein] reductase I: UE46_05595; enoyl-[acyl-carrier protein] reductase III: UE46_10530.
Step 17: Decanoyl-[acp] + Malonyl-[acyl-carrier protein] <=> 3-Oxododecanoyl-[acp]. Decanoyl-[acp] + Malonyl-[acyl-carrier protein] <=> 3-Oxododecanoyl-[acp] + CO2 + Acyl-carrier protein (R04963, EC 2.3.1.179). Catalysed by 3-oxoacyl-[acyl-carrier-protein] synthase II: UE46_13055.
Step 18: 3-Oxododecanoyl-[acp] <=> (3R)-3-Hydroxydodecanoyl-[acyl-carrier protein]. (3R)-3-Hydroxydodecanoyl-[acyl-carrier protein] + NADP+ <=> 3-Oxododecanoyl-[acp] + NADPH + H+ (R04964, EC 1.1.1.100). Catalysed by 3-oxoacyl-[acyl-carrier protein] reductase: UE46_07575, fabG.
Step 19: (3R)-3-Hydroxydodecanoyl-[acyl-carrier protein] <=> trans-Dodec-2-enoyl-[acp]. (3R)-3-Hydroxydodecanoyl-[acyl-carrier protein] <=> trans-Dodec-2-enoyl-[acp] + H2O (R04965, EC 4.2.1.59). Catalysed by 3-hydroxyacyl-[acyl-carrier-protein] dehydratase: UE46_02520.
Step 20: trans-Dodec-2-enoyl-[acp] <=> Dodecanoyl-[acyl-carrier protein]. Dodecanoyl-[acyl-carrier protein] + NAD+ <=> trans-Dodec-2-enoyl-[acp] + NADH + H+ (R04724, EC 1.3.1.9). Catalysed by enoyl-[acyl-carrier protein] reductase I: UE46_05595; enoyl-[acyl-carrier protein] reductase II: UE46_12565. Alternatively: Dodecanoyl-[acyl-carrier protein] + NADP+ <=> trans-Dodec-2-enoyl-[acp] + NADPH + H+ (R04725, EC 1.3.1.10, 1.3.1.104). Catalysed by enoyl-[acyl-carrier protein] reductase I: UE46_05595; enoyl-[acyl-carrier protein] reductase III: UE46_10530.
Step 21: Dodecanoyl-[acyl-carrier protein] + Malonyl-[acyl-carrier protein] <=> 3-Oxotetradecanoyl-[acp]. Dodecanoyl-[acyl-carrier protein] + Malonyl-[acyl-carrier protein] <=> 3-Oxotetradecanoyl-[acp] + CO2 + Acyl-carrier protein (R04726, EC 2.3.1.179). Catalysed by 3-oxoacyl-[acyl-carrier-protein] synthase II: UE46_13055.
Step 22: 3-Oxotetradecanoyl-[acp] <=> (3R)-3-Hydroxytetradecanoyl-[acyl-carrier protein]. (3R)-3-Hydroxytetradecanoyl-[acyl-carrier protein] + NADP+ <=> 3-Oxotetradecanoyl-[acp] + NADPH + H+ (R04566, EC 1.1.1.100). Catalysed by 3-oxoacyl-[acyl-carrier protein] reductase: UE46_07575, fabG.
Step 23: (3R)-3-Hydroxytetradecanoyl-[acyl-carrier protein] <=> trans-Tetradec-2-enoyl-[acp]. (3R)-3-Hydroxytetradecanoyl-[acyl-carrier protein] <=> trans-Tetradec-2-enoyl-[acp] + H2O (R04568, EC 4.2.1.59). Catalysed by 3-hydroxyacyl-[acyl-carrier-protein] dehydratase: UE46_02520.
Step 24: trans-Tetradec-2-enoyl-[acp] <=> Tetradecanoyl-[acp]. Tetradecanoyl-[acp] + NAD+ <=> trans-Tetradec-2-enoyl-[acp] + NADH + H+ (R04966, EC 1.3.1.9). Catalysed by enoyl-[acyl-carrier protein] reductase I: UE46_05595; enoyl-[acyl-carrier protein] reductase II: UE46_12565. Alternatively: Tetradecanoyl-[acp] + NADP+ <=> trans-Tetradec-2-enoyl-[acp] + NADPH + H+ (R04967, EC 1.3.1.10, 1.3.1.104). Catalysed by enoyl-[acyl-carrier protein] reductase I: UE46_05595; enoyl-[acyl-carrier protein] reductase III: UE46_10530.
Step 25: Tetradecanoyl-[acp] + Malonyl-[acyl-carrier protein] <=> 3-Oxohexadecanoyl-[acp]. Tetradecanoyl-[acp] + Malonyl-[acyl-carrier protein] <=> 3-Oxohexadecanoyl-[acp] + CO2 + Acyl-carrier protein (R04968, EC 2.3.1.179). Catalysed by 3-oxoacyl-[acyl-carrier-protein] synthase II: UE46_13055.
Step 26: 3-Oxohexadecanoyl-[acp] <=> (3R)-3-Hydroxypalmitoyl-[acyl-carrier protein]. (3R)-3-Hydroxypalmitoyl-[acyl-carrier protein] + NADP+ <=> 3-Oxohexadecanoyl-[acp] + NADPH + H+ (R04543, EC 1.1.1.100). Catalysed by 3-oxoacyl-[acyl-carrier protein] reductase: UE46_07575, fabG.
Step 27: (3R)-3-Hydroxypalmitoyl-[acyl-carrier protein] <=> trans-Hexadec-2-enoyl-[acp]. (3R)-3-Hydroxypalmitoyl-[acyl-carrier protein] <=> trans-Hexadec-2-enoyl-[acp] + H2O (R04544, EC 4.2.1.59). Catalysed by 3-hydroxyacyl-[acyl-carrier-protein] dehydratase: UE46_02520.
Step 28: trans-Hexadec-2-enoyl-[acp] <=> Hexadecanoyl-[acp]. Hexadecanoyl-[acp] + NAD+ <=> trans-Hexadec-2-enoyl-[acp] + NADH + H+ (R04969, EC 1.3.1.9). Catalysed by enoyl-[acyl-carrier protein] reductase I: UE46_05595; enoyl-[acyl-carrier protein] reductase II: UE46_12565. Alternatively: Hexadecanoyl-[acp] + NADP+ <=> trans-Hexadec-2-enoyl-[acp] + NADPH + H+ (R04970, EC 1.3.1.10, 1.3.1.104). Catalysed by enoyl-[acyl-carrier protein] reductase I: UE46_05595; enoyl-[acyl-carrier protein] reductase III: UE46_10530.

[Valine/isoleucine biosynthesis, pyruvate => valine / 2-oxobutanoate => isoleucine (module M00019, complete in this genome)]
Step 1: Pyruvate <=> (S)-2-Acetolactate. (S)-2-Acetolactate + CO2 <=> 2 Pyruvate (R00226, EC 2.2.1.6). Catalysed by acetolactate synthase I/II/III large subunit: UE46_04360, UE46_06585; acetolactate synthase I/III small subunit: UE46_06580.
Step 2: (S)-2-Acetolactate <=> 3-Hydroxy-3-methyl-2-oxobutanoic acid (R05071, EC 1.1.1.86). Catalysed by ketol-acid reductoisomerase: UE46_06575.
Step 3: 3-Hydroxy-3-methyl-2-oxobutanoic acid => (R)-2,3-Dihydroxy-3-methylbutanoate. (R)-2,3-Dihydroxy-3-methylbutanoate + NADP+ <=> 3-Hydroxy-3-methyl-2-oxobutanoic acid + NADPH + H+ (R04440, EC 1.1.1.86). Catalysed by ketol-acid reductoisomerase: UE46_06575.
* Alternative to steps 2-3: (S)-2-Acetolactate => (R)-2,3-Dihydroxy-3-methylbutanoate. (R)-2,3-Dihydroxy-3-methylbutanoate + NADP+ <=> (S)-2-Acetolactate + NADPH + H+ (R04439, EC 1.1.1.86). Catalysed by ketol-acid reductoisomerase: UE46_06575.
Step 4: (R)-2,3-Dihydroxy-3-methylbutanoate <=> 3-Methyl-2-oxobutanoic acid. (R)-2,3-Dihydroxy-3-methylbutanoate <=> 3-Methyl-2-oxobutanoic acid + H2O (R04441, EC 4.2.1.9). Catalysed by dihydroxy-acid dehydratase: UE46_06590.
Step 5: 3-Methyl-2-oxobutanoic acid <=> L-Valine. L-Valine + 2-Oxoglutarate <=> 3-Methyl-2-oxobutanoic acid + L-Glutamate (R01214, EC 2.6.1.42). Catalysed by branched-chain amino acid aminotransferase: UE46_05615.
Step 6: New starting compound: 2-Oxobutanoate <=> (S)-2-Aceto-2-hydroxybutanoate. Pyruvate + 2-Oxobutanoate <=> (S)-2-Aceto-2-hydroxybutanoate + CO2 (R08648, EC 2.2.1.6). Catalysed by acetolactate synthase I/II/III large subunit: UE46_04360, UE46_06585; acetolactate synthase I/III small subunit: UE46_06580.
Step 7: (S)-2-Aceto-2-hydroxybutanoate <=> (R)-3-Hydroxy-3-methyl-2-oxopentanoate (R05069, EC 1.1.1.86). Catalysed by ketol-acid reductoisomerase: UE46_06575.
Step 8: (R)-3-Hydroxy-3-methyl-2-oxopentanoate => (R)-2,3-Dihydroxy-3-methylpentanoate. (R)-2,3-Dihydroxy-3-methylpentanoate + NADP+ <=> (R)-3-Hydroxy-3-methyl-2-oxopentanoate + NADPH + H+ (R05068, EC 1.1.1.86). Catalysed by ketol-acid reductoisomerase: UE46_06575.
Step 9: (R)-2,3-Dihydroxy-3-methylpentanoate <=> (S)-3-Methyl-2-oxopentanoic acid. (R)-2,3-Dihydroxy-3-methylpentanoate <=> (S)-3-Methyl-2-oxopentanoic acid + H2O (R05070, EC 4.2.1.9). Catalysed by dihydroxy-acid dehydratase: UE46_06590.
Step 10: (S)-3-Methyl-2-oxopentanoic acid <=> L-Isoleucine. L-Isoleucine + 2-Oxoglutarate <=> (S)-3-Methyl-2-oxopentanoic acid + L-Glutamate (R02199, EC 2.6.1.42). Catalysed by branched-chain amino acid aminotransferase: UE46_05615.

[De novo purine biosynthesis, PRPP + glutamine => IMP (module M00048, complete in this genome)]
Step 1: 5-Phospho-alpha-D-ribose 1-diphosphate + L-Glutamine <=> 5-Phosphoribosylamine. 5-Phosphoribosylamine + Diphosphate + L-Glutamate <=> L-Glutamine + 5-Phospho-alpha-D-ribose 1-diphosphate + H2O (R01072, EC 2.4.2.14). Catalysed by amidophosphoribosyltransferase: UE46_11455.
Step 2: 5-Phosphoribosylamine <=> 5'-Phosphoribosylglycinamide. ATP + 5-Phosphoribosylamine + Glycine <=> ADP + Orthophosphate + 5'-Phosphoribosylglycinamide (R04144, EC 6.3.4.13). Catalysed by phosphoribosylamine---glycine ligase: UE46_11435.
Step 3: 5'-Phosphoribosylglycinamide <=> 5'-Phosphoribosyl-N-formylglycinamide. 10-Formyltetrahydrofolate + 5'-Phosphoribosylglycinamide <=> Tetrahydrofolate + 5'-Phosphoribosyl-N-formylglycinamide (R04325, EC 2.1.2.2). Catalysed by phosphoribosylglycinamide formyltransferase 1: UE46_11445.
Step 4: 5'-Phosphoribosyl-N-formylglycinamide <=> 2-(Formamido)-N1-(5'-phosphoribosyl)acetamidine. ATP + 5'-Phosphoribosyl-N-formylglycinamide + L-Glutamine + H2O <=> ADP + Orthophosphate + 2-(Formamido)-N1-(5'-phosphoribosyl)acetamidine + L-Glutamate (R04463, EC 6.3.5.3). Catalysed by phosphoribosylformylglycinamidine synthase subunit PurS: UE46_11470; phosphoribosylformylglycinamidine synthase subunit PurQ / glutaminase: UE46_11465; phosphoribosylformylglycinamidine synthase subunit PurL: UE46_11460.
Step 5: 2-(Formamido)-N1-(5'-phosphoribosyl)acetamidine <=> Aminoimidazole ribotide. ATP + 2-(Formamido)-N1-(5'-phosphoribosyl)acetamidine <=> ADP + Orthophosphate + Aminoimidazole ribotide (R04208, EC 6.3.3.1). Catalysed by phosphoribosylformylglycinamidine cyclo-ligase: UE46_11450.
Step 6: Aminoimidazole ribotide <=> 5-Carboxyamino-1-(5-phospho-D-ribosyl)imidazole. ATP + Aminoimidazole ribotide + HCO3- <=> ADP + Orthophosphate + 5-Carboxyamino-1-(5-phospho-D-ribosyl)imidazole (R07404, EC 6.3.4.18). Catalysed by 5-(carboxyamino)imidazole ribonucleotide synthase: UE46_11485.
Step 7: 5-Carboxyamino-1-(5-phospho-D-ribosyl)imidazole <=> 1-(5-Phospho-D-ribosyl)-5-amino-4-imidazolecarboxylate (R07405, EC 5.4.99.18). Catalysed by 5-(carboxyamino)imidazole ribonucleotide mutase: UE46_11490.
Step 8: 1-(5-Phospho-D-ribosyl)-5-amino-4-imidazolecarboxylate <=> 1-(5'-Phosphoribosyl)-5-amino-4-(N-succinocarboxamide)-imidazole. ATP + 1-(5-Phospho-D-ribosyl)-5-amino-4-imidazolecarboxylate + L-Aspartate <=> ADP + Orthophosphate + 1-(5'-Phosphoribosyl)-5-amino-4-(N-succinocarboxamide)-imidazole (R04591, EC 6.3.2.6). Catalysed by phosphoribosylaminoimidazole-succinocarboxamide synthase: UE46_11475.
Step 9: 1-(5'-Phosphoribosyl)-5-amino-4-(N-succinocarboxamide)-imidazole <=> 1-(5'-Phosphoribosyl)-5-amino-4-imidazolecarboxamide. 1-(5'-Phosphoribosyl)-5-amino-4-(N-succinocarboxamide)-imidazole <=> Fumarate + 1-(5'-Phosphoribosyl)-5-amino-4-imidazolecarboxamide (R04559, EC 4.3.2.2). Catalysed by adenylosuccinate lyase: UE46_11480.
Step 10: 1-(5'-Phosphoribosyl)-5-amino-4-imidazolecarboxamide <=> 1-(5'-Phosphoribosyl)-5-formamido-4-imidazolecarboxamide. 10-Formyltetrahydrofolate + 1-(5'-Phosphoribosyl)-5-amino-4-imidazolecarboxamide <=> Tetrahydrofolate + 1-(5'-Phosphoribosyl)-5-formamido-4-imidazolecarboxamide (R04560, EC 2.1.2.3). Catalysed by phosphoribosylaminoimidazolecarboxamide formyltransferase / IMP cyclohydrolase: purH (UE46_11440).
Step 11: 1-(5'-Phosphoribosyl)-5-formamido-4-imidazolecarboxamide <=> IMP. IMP + H2O <=> 1-(5'-Phosphoribosyl)-5-formamido-4-imidazolecarboxamide (R01127, EC 3.5.4.10). Catalysed by phosphoribosylaminoimidazolecarboxamide formyltransferase / IMP cyclohydrolase: purH.

[Histidine biosynthesis, PRPP => histidine (module M00026, complete in this genome)]
Step 1: 5-Phospho-alpha-D-ribose 1-diphosphate <=> 1-(5-Phospho-D-ribosyl)-ATP. 1-(5-Phospho-D-ribosyl)-ATP + Diphosphate <=> ATP + 5-Phospho-alpha-D-ribose 1-diphosphate (R01071, EC 2.4.2.17). Catalysed by ATP phosphoribosyltransferase: UE46_13615; ATP phosphoribosyltransferase regulatory subunit: UE46_13610.
Step 2: 1-(5-Phospho-D-ribosyl)-ATP <=> Phosphoribosyl-AMP. 1-(5-Phospho-D-ribosyl)-ATP + H2O <=> Phosphoribosyl-AMP + Diphosphate (R04035, EC 3.6.1.31). Catalysed by phosphoribosyl-ATP pyrophosphohydrolase: UE46_13650.
Step 3: Phosphoribosyl-AMP <=> 5-(5-Phospho-D-ribosylaminoformimino)-1-(5-phosphoribosyl)-imidazole-4-carboxamide. Phosphoribosyl-AMP + H2O <=> 5-(5-Phospho-D-ribosylaminoformimino)-1-(5-phosphoribosyl)-imidazole-4-carboxamide (R04037, EC 3.5.4.19). Catalysed by phosphoribosyl-AMP cyclohydrolase: UE46_13645.
Step 4: 5-(5-Phospho-D-ribosylaminoformimino)-1-(5-phosphoribosyl)-imidazole-4-carboxamide <=> N-(5'-Phospho-D-1'-ribulosylformimino)-5-amino-1-(5''-phospho-D-ribosyl)-4-imidazolecarboxamide (R04640, EC 5.3.1.16). Catalysed by phosphoribosylformimino-5-aminoimidazole carboxamide ribotide isomerase: UE46_13635.
Step 5: N-(5'-Phospho-D-1'-ribulosylformimino)-5-amino-1-(5''-phospho-D-ribosyl)-4-imidazolecarboxamide <=> D-erythro-1-(Imidazol-4-yl)glycerol 3-phosphate. N-(5'-Phospho-D-1'-ribulosylformimino)-5-amino-1-(5''-phospho-D-ribosyl)-4-imidazolecarboxamide + L-Glutamine <=> D-erythro-1-(Imidazol-4-yl)glycerol 3-phosphate + 1-(5'-Phosphoribosyl)-5-amino-4-imidazolecarboxamide + L-Glutamate (R04558, EC 4.3.2.10). Catalysed by imidazole glycerol-phosphate synthase subunit HisF: UE46_13640; imidazole glycerol-phosphate synthase subunit HisH: hisH (UE46_13630).
Step 6: D-erythro-1-(Imidazol-4-yl)glycerol 3-phosphate <=> 3-(Imidazol-4-yl)-2-oxopropyl phosphate. D-erythro-1-(Imidazol-4-yl)glycerol 3-phosphate <=> 3-(Imidazol-4-yl)-2-oxopropyl phosphate + H2O (R03457, EC 4.2.1.19). Catalysed by imidazoleglycerol-phosphate dehydratase: hisB (UE46_13625).
Step 7: 3-(Imidazol-4-yl)-2-oxopropyl phosphate <=> L-Histidinol phosphate. L-Histidinol phosphate + 2-Oxoglutarate <=> 3-(Imidazol-4-yl)-2-oxopropyl phosphate + L-Glutamate (R03243, EC 2.6.1.9). Catalysed by histidinol-phosphate aminotransferase: UE46_06865, UE46_13655.
Step 8: L-Histidinol phosphate <=> L-Histidinol. L-Histidinol phosphate + H2O <=> L-Histidinol + Orthophosphate (R03013, EC 3.1.3.15). Catalysed by histidinol-phosphatase (PHP family): UE46_13600.
Step 9: L-Histidinol <=> L-Histidinal. L-Histidinol + NAD+ <=> L-Histidinal + NADH + H+ (R03012, EC 1.1.1.23). Catalysed by histidinol dehydrogenase: UE46_13620.
Step 10: L-Histidinal <=> L-Histidine. L-Histidinal + H2O + NAD+ <=> L-Histidine + NADH + H+ (R01163, EC 1.1.1.23). Catalysed by histidinol dehydrogenase: UE46_13620.

[Lysine biosynthesis, acetyl-DAP pathway, aspartate => lysine (module M00525, complete in this genome)]
Step 1: L-Aspartate <=> 4-Phospho-L-aspartate. ATP + L-Aspartate <=> ADP + 4-Phospho-L-aspartate (R00480, EC 2.7.2.4). Catalysed by aspartate kinase: UE46_04675, UE46_07800, UE46_08880.
Step 2: 4-Phospho-L-aspartate <=> L-Aspartate 4-semialdehyde. L-Aspartate 4-semialdehyde + Orthophosphate + NADP+ <=> 4-Phospho-L-aspartate + NADPH + H+ (R02291, EC 1.2.1.11). Catalysed by aspartate-semialdehyde dehydrogenase: UE46_08885.
Step 3: L-Aspartate 4-semialdehyde <=> (2S,4S)-4-Hydroxy-2,3,4,5-tetrahydrodipicolinate. L-Aspartate 4-semialdehyde + Pyruvate <=> (2S,4S)-4-Hydroxy-2,3,4,5-tetrahydrodipicolinate + H2O (R10147, EC 4.3.3.7). Catalysed by 4-hydroxy-tetrahydrodipicolinate synthase: UE46_08875.
Step 4: (2S,4S)-4-Hydroxy-2,3,4,5-tetrahydrodipicolinate <=> 2,3,4,5-Tetrahydrodipicolinate. 2,3,4,5-Tetrahydrodipicolinate + NAD+ + H2O <=> (2S,4S)-4-Hydroxy-2,3,4,5-tetrahydrodipicolinate + NADH + H+ (R04198, EC 1.17.1.8). Catalysed by 4-hydroxy-tetrahydrodipicolinate reductase: UE46_06965. Alternatively: 2,3,4,5-Tetrahydrodipicolinate + NADP+ + H2O <=> (2S,4S)-4-Hydroxy-2,3,4,5-tetrahydrodipicolinate + NADPH + H+ (R04199, EC 1.17.1.8). Catalysed by 4-hydroxy-tetrahydrodipicolinate reductase: UE46_06965.
Step 5: 2,3,4,5-Tetrahydrodipicolinate <=> N-Acetyl-L-2-amino-6-oxopimelate. 2,3,4,5-Tetrahydrodipicolinate + Acetyl-CoA + H2O <=> N-Acetyl-L-2-amino-6-oxopimelate + CoA (R04364, EC 2.3.1.89). Catalysed by tetrahydrodipicolinate N-acetyltransferase: UE46_12140.
Step 6: N-Acetyl-L-2-amino-6-oxopimelate <=> N6-Acetyl-LL-2,6-diaminoheptanedioate. N6-Acetyl-LL-2,6-diaminoheptanedioate + 2-Oxoglutarate <=> N-Acetyl-L-2-amino-6-oxopimelate + L-Glutamate (R04467, EC 2.6.1.-). Catalysed by aminotransferase: UE46_12170.
Step 7: N6-Acetyl-LL-2,6-diaminoheptanedioate <=> LL-2,6-Diaminoheptanedioate. N6-Acetyl-LL-2,6-diaminoheptanedioate + H2O <=> Acetate + LL-2,6-Diaminoheptanedioate (R02733, EC 3.5.1.47). Catalysed by N-acetyldiaminopimelate deacetylase: UE46_12135.
Step 8: LL-2,6-Diaminoheptanedioate <=> meso-2,6-Diaminoheptanedioate (R02735, EC 5.1.1.7). Catalysed by diaminopimelate epimerase: UE46_06530.
Step 9: meso-2,6-Diaminoheptanedioate <=> L-Lysine. meso-2,6-Diaminoheptanedioate <=> L-Lysine + CO2 (R00451, EC 4.1.1.20). Catalysed by diaminopimelate decarboxylase: UE46_06725.

[Methionine biosynthesis, aspartate => homoserine => methionine (module M00017, complete in this genome)]
Step 1: L-Aspartate <=> 4-Phospho-L-aspartate. Reaction R00480 (UE46_04675, UE46_07800, UE46_08880), as in step 1 of module M00525.
Step 2: 4-Phospho-L-aspartate <=> L-Aspartate 4-semialdehyde. Reaction R02291 (UE46_08885), as in step 2 of module M00525.
Step 3: L-Aspartate 4-semialdehyde <=> L-Homoserine. L-Homoserine + NAD+ <=> L-Aspartate 4-semialdehyde + NADH + H+ (R01773, EC 1.1.1.3). Catalysed by homoserine dehydrogenase: UE46_02395. Alternatively: L-Homoserine + NADP+ <=> L-Aspartate 4-semialdehyde + NADPH + H+ (R01775, EC 1.1.1.3). Catalysed by homoserine dehydrogenase: UE46_02395.
Step 4: L-Homoserine <=> O-Succinyl-L-homoserine. Succinyl-CoA + L-Homoserine <=> CoA + O-Succinyl-L-homoserine (R01777, EC 2.3.1.46). Catalysed by homoserine O-acetyltransferase/O-succinyltransferase: UE46_03810.
Step 5: O-Succinyl-L-homoserine <=> L-Cystathionine. O-Succinyl-L-homoserine + L-Cysteine <=> L-Cystathionine + Succinate (R03260, EC 2.5.1.48). Catalysed by cystathionine gamma-synthase: UE46_10350.
Step 6: From the product of step 3: L-Homoserine <=> O-Phospho-L-homoserine. ATP + L-Homoserine <=> ADP + O-Phospho-L-homoserine (R01771, EC 2.7.1.39). Catalysed by homoserine kinase: UE46_02405.
Step 7: O-Phospho-L-homoserine <=> L-Cystathionine. Reaction R13363. No gene is listed for this step.
Step 8: L-Cystathionine <=> L-Homocysteine. L-Cystathionine + H2O <=> L-Homocysteine + Ammonia + Pyruvate (R01286, EC 4.4.1.13). Catalysed by cysteine-S-conjugate beta-lyase: UE46_10345; cysteine-S-conjugate beta-lyase: UE46_02950, UE46_14505.
Step 9: L-Homocysteine <=> L-Methionine. 5-Methyltetrahydrofolate + L-Homocysteine <=> Tetrahydrofolate + L-Methionine (R00946, EC 2.1.1.13). Catalysed by methionine synthase / methylenetetrahydrofolate reductase (NADH): UE46_10340. Alternatively: 5-Methyltetrahydropteroyltri-L-glutamate + L-Homocysteine <=> Tetrahydropteroyltri-L-glutamate + L-Methionine (R04405, EC 2.1.1.14). Catalysed by 5-methyltetrahydropteroyltriglutamate--homocysteine methyltransferase: UE46_10355.

[Menaquinone biosynthesis, chorismate (+ polyprenyl-PP) => menaquinol (module M00116, complete in this genome)]
Step 1: Chorismate <=> Isochorismate (R01717, EC 5.4.4.2). Catalysed by menaquinone-specific isochorismate synthase: UE46_10320.
Step 2: Isochorismate <=> 2-Succinyl-5-enolpyruvyl-6-hydroxy-3-cyclohexene-1-carboxylate. Isochorismate + 2-Oxoglutarate <=> 2-Succinyl-5-enolpyruvyl-6-hydroxy-3-cyclohexene-1-carboxylate + CO2 (R08165, EC 2.2.1.9). Catalysed by 2-succinyl-5-enolpyruvyl-6-hydroxy-3-cyclohexene-1-carboxylate synthase: UE46_10315.
Step 3: 2-Succinyl-5-enolpyruvyl-6-hydroxy-3-cyclohexene-1-carboxylate <=> (1R,6R)-6-Hydroxy-2-succinylcyclohexa-2,4-diene-1-carboxylate. 2-Succinyl-5-enolpyruvyl-6-hydroxy-3-cyclohexene-1-carboxylate <=> (1R,6R)-6-Hydroxy-2-succinylcyclohexa-2,4-diene-1-carboxylate + Pyruvate (R08166, EC 4.2.99.20). Catalysed by 2-succinyl-6-hydroxy-2,4-cyclohexadiene-1-carboxylate synthase: UE46_10310.
Step 4: (1R,6R)-6-Hydroxy-2-succinylcyclohexa-2,4-diene-1-carboxylate <=> 2-Succinylbenzoate. 2-Succinylbenzoate + H2O <=> (1R,6R)-6-Hydroxy-2-succinylcyclohexa-2,4-diene-1-carboxylate (R04031, EC 4.2.1.113). Catalysed by o-succinylbenzoate synthase: UE46_02540.
Step 5: 2-Succinylbenzoate <=> 2-Succinylbenzoyl-CoA. ATP + 2-Succinylbenzoate + CoA <=> AMP + Diphosphate + 2-Succinylbenzoyl-CoA (R04030, EC 6.2.1.26). Catalysed by o-succinylbenzoate---CoA ligase: UE46_10300.
Step 6: 2-Succinylbenzoyl-CoA <=> 1,4-Dihydroxy-2-naphthoyl-CoA. 2-Succinylbenzoyl-CoA <=> 1,4-Dihydroxy-2-naphthoyl-CoA + H2O (R07263, EC 4.1.3.36). Catalysed by naphthoate synthase: UE46_10305.
Step 7: 1,4-Dihydroxy-2-naphthoyl-CoA <=> 1,4-Dihydroxy-2-naphthoate. 1,4-Dihydroxy-2-naphthoyl-CoA + H2O <=> 1,4-Dihydroxy-2-naphthoate + CoA (R07262, EC 3.1.2.28). Catalysed by 1,4-dihydroxy-2-naphthoyl-CoA hydrolase: UE46_02875.
Step 8: 1,4-Dihydroxy-2-naphthoate + all-trans-Polyprenyl diphosphate <=> Demethylmenaquinol. all-trans-Polyprenyl diphosphate + 1,4-Dihydroxy-2-naphthoate <=> Demethylmenaquinol + Diphosphate + CO2 (R10757, EC 2.5.1.74). Catalysed by 1,4-dihydroxy-2-naphthoate polyprenyltransferase: UE46_10325.
Step 9: Demethylmenaquinol <=> Menaquinol. Demethylmenaquinol + S-Adenosyl-L-methionine <=> Menaquinol + S-Adenosyl-L-homocysteine (R09736, EC 2.1.1.163). Catalysed by demethylmenaquinone methyltransferase / 2-methoxy-6-polyprenyl-1,4-benzoquinol methylase: UE46_06835.

[C5 isoprenoid biosynthesis, non-mevalonate pathway (module M00096, complete in this genome)]
Step 1: D-Glyceraldehyde 3-phosphate + Pyruvate <=> 1-Deoxy-D-xylulose 5-phosphate. Pyruvate + D-Glyceraldehyde 3-phosphate <=> 1-Deoxy-D-xylulose 5-phosphate + CO2 (R05636, EC 2.2.1.7). Catalysed by 1-deoxy-D-xylulose-5-phosphate synthase: UE46_08530.
Step 2: 1-Deoxy-D-xylulose 5-phosphate <=> 2-C-Methyl-D-erythritol 4-phosphate. 2-C-Methyl-D-erythritol 4-phosphate + NADP+ <=> 1-Deoxy-D-xylulose 5-phosphate + NADPH + H+ (R05688, EC 1.1.1.267). Catalysed by 1-deoxy-D-xylulose-5-phosphate reductoisomerase: UE46_08785.
Step 3: 2-C-Methyl-D-erythritol 4-phosphate <=> 4-(Cytidine 5'-diphospho)-2-C-methyl-D-erythritol. 2-C-Methyl-D-erythritol 4-phosphate + CTP <=> 4-(Cytidine 5'-diphospho)-2-C-methyl-D-erythritol + Diphosphate (R05633, EC 2.7.7.60). Catalysed by 2-C-methyl-D-erythritol 4-phosphate cytidylyltransferase: UE46_01540.
Step 4: 4-(Cytidine 5'-diphospho)-2-C-methyl-D-erythritol <=> 2-Phospho-4-(cytidine 5'-diphospho)-2-C-methyl-D-erythritol. 4-(Cytidine 5'-diphospho)-2-C-methyl-D-erythritol + ATP <=> 2-Phospho-4-(cytidine 5'-diphospho)-2-C-methyl-D-erythritol + ADP (R05634, EC 2.7.1.148). Catalysed by 4-diphosphocytidyl-2-C-methyl-D-erythritol kinase: ipk (UE46_14665).
Step 5: 2-Phospho-4-(cytidine 5'-diphospho)-2-C-methyl-D-erythritol <=> 2-C-Methyl-D-erythritol 2,4-cyclodiphosphate. 2-Phospho-4-(cytidine 5'-diphospho)-2-C-methyl-D-erythritol <=> 2-C-Methyl-D-erythritol 2,4-cyclodiphosphate + CMP (R05637, EC 4.6.1.12). Catalysed by 2-C-methyl-D-erythritol 2,4-cyclodiphosphate synthase: UE46_01545.
Step 6: 2-C-Methyl-D-erythritol 2,4-cyclodiphosphate <=> 1-Hydroxy-2-methyl-2-butenyl 4-diphosphate. 2-C-Methyl-D-erythritol 2,4-cyclodiphosphate + 2 Reduced ferredoxin <=> 1-Hydroxy-2-methyl-2-butenyl 4-diphosphate + H2O + 2 Oxidized ferredoxin (R08689, EC 1.17.7.1). Catalysed by (E)-4-hydroxy-3-methylbut-2-enyl-diphosphate synthase: UE46_08945. Alternatively: 1-Hydroxy-2-methyl-2-butenyl 4-diphosphate + H2O + Oxidized flavodoxin <=> 2-C-Methyl-D-erythritol 2,4-cyclodiphosphate + Reduced flavodoxin (R10859, EC 1.17.7.3). Catalysed by (E)-4-hydroxy-3-methylbut-2-enyl-diphosphate synthase: UE46_08945.
Step 7: 1-Hydroxy-2-methyl-2-butenyl 4-diphosphate <=> Isopentenyl diphosphate. 1-Hydroxy-2-methyl-2-butenyl 4-diphosphate + 2 Reduced ferredoxin + 2 H+ <=> Isopentenyl diphosphate + 2 Oxidized ferredoxin + H2O (R05884, EC 1.17.7.4). Catalysed by 4-hydroxy-3-methylbut-2-en-1-yl diphosphate reductase: UE46_09010.
Step 8: Isopentenyl diphosphate <=> Dimethylallyl diphosphate (R01123, EC 5.3.3.2). Catalysed by isopentenyl-diphosphate Delta-isomerase: UE46_08440.

[Heme biosynthesis, bacteria, glutamyl-tRNA => coproporphyrin III => heme (module M00926, complete in this genome)]
Step 1: L-Glutamyl-tRNA(Glu) <=> (S)-4-Amino-5-oxopentanoate. L-Glutamyl-tRNA(Glu) + NADPH + H+ <=> (S)-4-Amino-5-oxopentanoate + tRNA(Glu) + NADP+ (R04109, EC 1.2.1.70). Catalysed by glutamyl-tRNA reductase: UE46_09615.
Step 2: (S)-4-Amino-5-oxopentanoate <=> 5-Aminolevulinate. 5-Aminolevulinate <=> (S)-4-Amino-5-oxopentanoate (R02272, EC 5.4.3.8). Catalysed by glutamate-1-semialdehyde 2,1-aminomutase: UE46_09595, UE46_10505.
Step 3: 5-Aminolevulinate <=> Porphobilinogen. 2 5-Aminolevulinate <=> Porphobilinogen + 2 H2O (R00036, EC 4.2.1.24). Catalysed by porphobilinogen synthase: UE46_09600.
